One subsystem of filtered-Reactions.tbl (DriesClose/Validation-PaRMMoSaHN), a genome-scale metabolic model of an organism or community that the file does not name: 21 reactions and 9 genes.

1. ATP:acetate phosphotransferase, EC 2.7.2.1
   ATP + Acetate ⇌ ADP + Acetylphosphate  (cytosol)
   Genes: HFBJIN_06555

2. acetyl-CoA:phosphate acetyltransferase, EC 2.3.1.8
   Phosphate + Acetyl-CoA ⇌ CoA + Acetylphosphate  (cytosol)
   Genes: HFBJIN_06550

3. Ethanol:NAD+ oxidoreductase, EC 1.1.1.1
   NAD + Ethanol ⇌ H+ + NADH + Acetaldehyde  (cytosol)
   Genes: HFBJIN_01535 or HFBJIN_08875 or HFBJIN_11365

4. acetaldehyde:NAD+ oxidoreductase (CoA-acetylating), EC 1.2.1.10
   NAD + CoA + Acetaldehyde ⇌ H+ + NADH + Acetyl-CoA  (cytosol)
   Genes: HFBJIN_01535 or HFBJIN_08875 or HFBJIN_11365

5. Glycerol:NAD+ oxidoreductase, EC 1.1.1.1
   NAD + Glycerol ⇌ H+ + NADH + D-Glyceraldehyde  (cytosol)
   Genes: HFBJIN_01535 or HFBJIN_08875 or HFBJIN_09995 or HFBJIN_11365 or HFBJIN_12605 or HFBJIN_20295

6. butanal:NAD+ oxidoreductase (CoA-acylating), EC 1.2.1.57
   NAD + CoA + Butanal ⇌ H+ + NADH + Butyryl-CoA  (cytosol)
   Genes: HFBJIN_01535 or HFBJIN_08875 or HFBJIN_11365

7. Retinol:NAD+ oxidoreductase, EC 1.1.1.1
   NAD + Retinol ⇌ H+ + NADH + Retinal  (cytosol)
   Genes: HFBJIN_01535 or HFBJIN_08875 or HFBJIN_11365

8. Propane-1,3-diol:NAD+ 1-oxidoreductase, EC 1.1.1.1
   H+ + NADH + Propanal ⇌ NAD + Optal  (cytosol)
   Genes: HFBJIN_01535 or HFBJIN_08875 or HFBJIN_10130 or HFBJIN_11365

9. Phenylethylalcohol:NAD+ oxidoreductase, EC 1.1.1.1
   NAD + 2-phenylethanol ⇌ H+ + NADH + alpha-Tolualdehyde  (cytosol)
   Genes: HFBJIN_01535 or HFBJIN_08875 or HFBJIN_11365

10. 4-Hydroxyphenylethanol:NAD+ oxidoreductase, EC 1.1.1.1
   NAD + Tyrosol ⇌ H+ + NADH + 4-Hydroxyphenylacetaldehyde  (cytosol)
   Genes: HFBJIN_01535 or HFBJIN_08875 or HFBJIN_11365

11. rxn03282, EC 1.1.1.1
   NAD + 5beta-Cholestane-3alpha,7alpha,26-triol ⇌ H+ + NADH + 3alpha,7alpha-Dihydroxy-5beta-cholestan-26-al  (cytosol)
   Genes: HFBJIN_01535 or HFBJIN_08875 or HFBJIN_11365

12. 3,4-Dihydroxyphenylethyleneglycol:NAD+ oxidoreductase, EC 1.1.1.1
   NAD + 3,4-Dihydroxyphenylethyleneglycol ⇌ H+ + NADH + 3,4-Dihydroxymandelaldehyde  (cytosol)
   Genes: HFBJIN_01535 or HFBJIN_08875 or HFBJIN_11365

13. 3-Methylbutanol:NAD(P) oxidoreductase, EC 1.1.1.1
   NAD + Isoamyl alcohol ⇌ H+ + NADH + 3-Methylbutanal  (cytosol)
   Genes: HFBJIN_01535 or HFBJIN_08875 or HFBJIN_11365

14. 1-hydroxymethylnaphthalene:NAD+ oxidoreductase, EC 1.1.1.1
   NAD + 1-Naphthalenemethanol ⇌ H+ + NADH + 1-Naphthaldehyde  (cytosol)
   Genes: HFBJIN_01535 or HFBJIN_08875 or HFBJIN_11365

15. (2-naphthyl)methanol:NAD+ oxidoreductase, EC 1.1.1.1
   NAD + (2-Naphthyl)methanol ⇌ H+ + NADH + 2-Naphthaldehyde  (cytosol)
   Genes: HFBJIN_01535 or HFBJIN_08875 or HFBJIN_11365

16. Trichloroethanol:NAD+ oxidoreductase, EC 1.1.1.1
   H+ + NADH + Chloral hydrate → H2O + NAD + Trichloroethanol  (cytosol)
   Genes: HFBJIN_01535 or HFBJIN_08875 or HFBJIN_11365

17. alcophosphamide:NAD+ oxidoreductase, EC 1.1.1.1
   H+ + NADH + Aldophosphamide ⇌ NAD + Alcophosphamide  (cytosol)
   Genes: HFBJIN_01535 or HFBJIN_08875 or HFBJIN_11365

18. 2-phenyl-1,3-propanediol monocarbamate:NAD+ oxidoreductase, EC 1.1.1.1
   NAD + 2-Phenyl-1,3-propanediol monocarbamate ⇌ H+ + NADH + 3-Carbamoyl-2-phenylpropionaldehyde  (cytosol)
   Genes: HFBJIN_01535 or HFBJIN_08875 or HFBJIN_11365

19. 4-hydroxy-5-phenyltetrahydro-1,3-oxazin-2-one:NAD+ oxidoreductase, EC 1.1.1.1
   NAD + 4-Hydroxy-5-phenyltetrahydro-1,3-oxazin-2-one ⇌ H+ + NADH + 5-Phenyl-1,3-oxazinane-2,4-dione  (cytosol)
   Genes: HFBJIN_01535 or HFBJIN_08875 or HFBJIN_11365

20. trans-3-Chloro-2-propene-1-ol:NAD+ oxidoreductase, EC 1.1.1.1
   NAD + trans-3-Chloro-2-propene-1-ol ⇌ H+ + NADH + 3-Chloroallyl aldehyde  (cytosol)
   Genes: HFBJIN_01535 or HFBJIN_08875 or HFBJIN_11365

21. cis-3-Chloro-2-propene-1-ol:NAD+ oxidoreductase, EC 1.1.1.1
   NAD + cis-3-Chloro-2-propene-1-ol ⇌ H+ + NADH + cis-3-Chloroallyl aldehyde  (cytosol)
   Genes: HFBJIN_01535 or HFBJIN_08875 or HFBJIN_11365

Genes: HFBJIN_01535, HFBJIN_08875, HFBJIN_11365, HFBJIN_06550, HFBJIN_06555, HFBJIN_09995, HFBJIN_12605, HFBJIN_20295, HFBJIN_10130

Subsystem: ethanolamine utilization